One subsystem of modelKMX_BGL (edkerk/pcSecYeastSpecies), a genome-scale metabolic model of an organism or community that the file does not name: 21465 reactions and 269 genes (part 54 of 97).
The model file names no subsystems; reactions are grouped by the subsystem or pathway that their identifiers have in BiGG, VMH, KEGG or MetaCyc, so a group may be only a fragment of its pathway.

10464. KLMA_40337_export sp to cytosol
   KLMA_40337_sp [endoplasmic reticulum] => KLMA 40337 sp [cytoplasm]

10465. KLMA_40337_OG_M1_M9_Survaliancecplx formation of misfoled protein_Yos9p_Hrd1p_Hrd3p
   8 Ubiquitin for Transfer [cytoplasm] + KLMA_40337_OG_M1_M9_misf_G5 [endoplasmic reticulum] => 8 Ubiquitin [cytoplasm] + KLMA 40337 OG M1 M9 misf G6 [cytoplasm]

10466. KLMA 40337 OG M1 M9 ERAD sec Dsk2p Rad23p Png1p Uba1p complex
   KLMA 40337 OG M1 M9 misf G6 [cytoplasm] => 4 N-acetyl-alpha-D-glucosamine 1-phosphate [cytoplasm] + 15 D-mannose [endoplasmic reticulum] + KLMA 40337 misfolding [cytoplasm]

10467. KLMA 40337 OG M1 M8 GNG G4 GOG G2 mature LDSV Arf1p Sec3p Sec5p Sec6p Sec8p Sec10p Sec15p Exo70p Exo84p Sec4p Chc1p Clc1p
   H2O [cytoplasm] + GTP [cytoplasm] + KLMA 40337 OG M1 M8 GNG G4 GOG G2 mature[Golgi] [Golgi] => H+ [cytoplasm] + phosphate [cytoplasm] + GDP [cytoplasm] + KLMA_40337_folding [cell envelope]

10468. r_1696_complex_formation
   KLMA_40337_folding [cell envelope] => r 1696 complex [cytoplasm]

10469. KLMA_40343 Signal peptidase
   H2O [cytoplasm] + KLMA 40343 translocate 3 [cytoplasm] => KLMA_40343 [endoplasmic reticulum] + KLMA_40343_sp [endoplasmic reticulum]

10470. KLMA_40343_OG_EROG_Pmt2p_Pmt5p_Pmt1p_Pmt6p_Pmt4p_Pmt3p_complex ER O-glycosylation
   2 dolichyl D-mannosyl phosphate [endoplasmic reticulum] + KLMA_40343 [endoplasmic reticulum] => 2 dolichyl phosphate[endoplasmic reticulum] + KLMA_40343_OG_M1 [endoplasmic reticulum]

10471. KLMA_40343_OG_M1_ERNG_NG_OSTC_complex ER N-glycosylation
   4 Glucose(3)Mannose(9)GlucoseNAc(2)-PP-dolichol [endoplasmic reticulum] + KLMA_40343_OG_M1 [endoplasmic reticulum] => 4 dolichyl phosphate[endoplasmic reticulum] + KLMA_40343_OG_M1_G3M9 [endoplasmic reticulum]

10472. KLMA_40343_export sp to cytosol
   KLMA_40343_sp [endoplasmic reticulum] => KLMA 40343 sp [cytoplasm]

10473. KLMA_40343_OG_M1_M9_Survaliancecplx formation of misfoled protein_Yos9p_Hrd1p_Hrd3p
   8 Ubiquitin for Transfer [cytoplasm] + KLMA_40343_OG_M1_M9_misf_G5 [endoplasmic reticulum] => 8 Ubiquitin [cytoplasm] + KLMA 40343 OG M1 M9 misf G6 [cytoplasm]

10474. KLMA 40343 OG M1 M9 ERAD sec Dsk2p Rad23p Png1p Uba1p complex
   KLMA 40343 OG M1 M9 misf G6 [cytoplasm] => 8 N-acetyl-alpha-D-glucosamine 1-phosphate [cytoplasm] + 30 D-mannose [endoplasmic reticulum] + KLMA 40343 misfolding [cytoplasm]

10475. KLMA 40343 OG M1 M8 GNG G4 GOG G2 mature GLER COPI formation Arf1p Gea1p Gea2p Rer1p Erd2p Cop1p Sec26p Sec27p Sec21p Ret2p Sec28p Ret3p
   2 H2O [cytoplasm] + 2 GTP [cytoplasm] + KLMA 40343 OG M1 M8 GNG G4 GOG G2 mature[Golgi] [Golgi] => 2 H+ [cytoplasm] + 2 phosphate [cytoplasm] + 2 GDP [cytoplasm] + KLMA 40343 OG M1 M8 GNG G4 GOG G2 mature COPI G1 [cytoplasm]

10476. KLMA 40343 OG M1 M8 GNG G4 GOG G2 mature GLER COPI uncoating and fission Rer1p Ret2p Cop1p Sec27p Sec21p Bet1p
   KLMA 40343 OG M1 M8 GNG G4 GOG G2 mature COPI G1 [cytoplasm] => KLMA_40343_mature [endoplasmic reticulum]

10477. Importing KLMA_40344 into n
   KLMA 40344 peptide [cytoplasm] => KLMA 40344 peptide [nucleus]

10478. export KLMA_40344 subunit from n
   KLMA 40344 subunit [nucleus] => KLMA 40344 subunit [cytoplasm]

10479. KLMA_40359 Signal peptidase
   H2O [cytoplasm] + KLMA 40359 translocate 3 [cytoplasm] => KLMA_40359 [endoplasmic reticulum] + KLMA_40359_sp [endoplasmic reticulum]

10480. KLMA_40359_OG_EROG_Pmt2p_Pmt5p_Pmt1p_Pmt6p_Pmt4p_Pmt3p_complex ER O-glycosylation
   dolichyl D-mannosyl phosphate [endoplasmic reticulum] + KLMA_40359 [endoplasmic reticulum] => dolichyl phosphate[endoplasmic reticulum] + KLMA_40359_OG_M1 [endoplasmic reticulum]

10481. KLMA_40359_OG_M1_ERNG_NG_OSTC_complex ER N-glycosylation
   2 Glucose(3)Mannose(9)GlucoseNAc(2)-PP-dolichol [endoplasmic reticulum] + KLMA_40359_OG_M1 [endoplasmic reticulum] => 2 dolichyl phosphate[endoplasmic reticulum] + KLMA_40359_OG_M1_G3M9 [endoplasmic reticulum]

10482. KLMA_40359_export sp to cytosol
   KLMA_40359_sp [endoplasmic reticulum] => KLMA 40359 sp [cytoplasm]

10483. KLMA_40359_OG_M1_M9_Survaliancecplx formation of misfoled protein_Yos9p_Hrd1p_Hrd3p
   8 Ubiquitin for Transfer [cytoplasm] + KLMA_40359_OG_M1_M9_misf_G5 [endoplasmic reticulum] => 8 Ubiquitin [cytoplasm] + KLMA 40359 OG M1 M9 misf G6 [cytoplasm]

10484. KLMA 40359 OG M1 M9 ERAD sec Dsk2p Rad23p Png1p Uba1p complex
   KLMA 40359 OG M1 M9 misf G6 [cytoplasm] => 4 N-acetyl-alpha-D-glucosamine 1-phosphate [cytoplasm] + 15 D-mannose [endoplasmic reticulum] + KLMA 40359 misfolding [cytoplasm]

10485. KLMA 40359 OG M1 M8 GNG G4 GOG G2 mature HDSVI Arf1p Pep12p Swa2p Chc1p Clc1p Apl4p Apl2p Apm1p Aps1p
   H2O [cytoplasm] + GTP [cytoplasm] + KLMA 40359 OG M1 M8 GNG G4 GOG G2 mature[Golgi] [Golgi] => H+ [cytoplasm] + phosphate [cytoplasm] + GDP [cytoplasm] + KLMA_40359_OG_M1_M8_GNG_G4_GOG_G2_mature [cell envelope]

10486. KLMA 40359 OG M1 M8 GNG G4 GOG G2 mature HDSVII Vps1p Chc1p Clc1p
   H2O [cytoplasm] + GTP [cytoplasm] + KLMA_40359_OG_M1_M8_GNG_G4_GOG_G2_mature [cell envelope] => H+ [cytoplasm] + phosphate [cytoplasm] + GDP [cytoplasm] + KLMA 40359 folding [extracellular]

10487. r_0744_1_complex_formation
   KLMA 40359 folding [extracellular] => r 0744 1 complex [cytoplasm]

10488. KLMA_40361 Signal peptidase
   H2O [cytoplasm] + KLMA 40361 translocate 3 [cytoplasm] => KLMA_40361 [endoplasmic reticulum] + KLMA_40361_sp [endoplasmic reticulum]

10489. KLMA_40361_OG_EROG_Pmt2p_Pmt5p_Pmt1p_Pmt6p_Pmt4p_Pmt3p_complex ER O-glycosylation
   dolichyl D-mannosyl phosphate [endoplasmic reticulum] + KLMA_40361 [endoplasmic reticulum] => dolichyl phosphate[endoplasmic reticulum] + KLMA_40361_OG_M1 [endoplasmic reticulum]

10490. KLMA_40361_export sp to cytosol
   KLMA_40361_sp [endoplasmic reticulum] => KLMA 40361 sp [cytoplasm]

10491. KLMA_40361_OG_M1_Survaliancecplx formation of misfoled protein_Yos9p_Hrd1p_Hrd3p
   8 Ubiquitin for Transfer [cytoplasm] + KLMA_40361_OG_M1_misf_G5 [endoplasmic reticulum] => 8 Ubiquitin [cytoplasm] + KLMA 40361 OG M1 misf G6 [cytoplasm]

10492. KLMA 40361 OG M1 ERAD sec Dsk2p Rad23p Png1p Uba1p complex
   KLMA 40361 OG M1 misf G6 [cytoplasm] => D-mannose [endoplasmic reticulum] + KLMA 40361 misfolding [cytoplasm]

10493. KLMA 40361 OG M1 GOG G2 mature LDSV Arf1p Sec3p Sec5p Sec6p Sec8p Sec10p Sec15p Exo70p Exo84p Sec4p Chc1p Clc1p
   H2O [cytoplasm] + GTP [cytoplasm] + KLMA 40361 OG M1 GOG G2 mature[Golgi] [Golgi] => H+ [cytoplasm] + phosphate [cytoplasm] + GDP [cytoplasm] + KLMA_40361_folding [cell envelope]

10494. r_1631_5_fwd_complex_formation
   KLMA_40361_folding [cell envelope] => r 1631 5 fwd complex [cytoplasm]

10495. r_1631_5_rvs_complex_formation
   KLMA_40361_folding [cell envelope] => r 1631 5 rvs complex [cytoplasm]

10496. KLMA_40368_Post_translation_PSTA_sec_BIP_NEFS_complex
   9 ATP [cytoplasm] + 9 H2O [cytoplasm] + KLMA 40368 translocate 3 [cytoplasm] => 9 H+ [cytoplasm] + 9 ADP [cytoplasm] + 9 phosphate [cytoplasm] + KLMA_40368 [endoplasmic reticulum]

10497. KLMA_40368_DSB_OG_M1_M9_Survaliancecplx formation of misfoled protein_Yos9p_Hrd1p_Hrd3p
   8 Ubiquitin for Transfer [cytoplasm] + KLMA_40368_DSB_OG_M1_M9_misf_G5 [endoplasmic reticulum] => 8 Ubiquitin [cytoplasm] + KLMA 40368 DSB OG M1 M9 misf G6 [cytoplasm]

10498. KLMA 40368 DSB OG M1 M9 ERAD sec Dsk2p Rad23p Png1p Uba1p complex
   KLMA 40368 DSB OG M1 M9 misf G6 [cytoplasm] => 2 N-acetyl-alpha-D-glucosamine 1-phosphate [cytoplasm] + 8 D-mannose [endoplasmic reticulum] + KLMA 40368 misfolding [cytoplasm]

10499. KLMA 40368 DSB OG M1 M8 GNG G4 GOG G2 mature transportFromGolgiToOthercompartment
   KLMA 40368 DSB OG M1 M8 GNG G4 GOG G2 mature[Golgi] [Golgi] => KLMA 40368 folding [peroxisome]

10500. r_0716_fwd_complex_formation
   KLMA 40368 folding [peroxisome] => r 0716 fwd complex [cytoplasm]

10501. r_0716_rvs_complex_formation
   KLMA 40368 folding [peroxisome] => r 0716 rvs complex [cytoplasm]

10502. KLMA_40391 Signal peptidase
   H2O [cytoplasm] + KLMA 40391 translocate 3 [cytoplasm] => KLMA_40391 [endoplasmic reticulum] + KLMA_40391_sp [endoplasmic reticulum]

10503. KLMA_40391_ERNG_NG_OSTC_complex ER N-glycosylation
   3 Glucose(3)Mannose(9)GlucoseNAc(2)-PP-dolichol [endoplasmic reticulum] + KLMA_40391 [endoplasmic reticulum] => 3 dolichyl phosphate[endoplasmic reticulum] + KLMA_40391_G3M9 [endoplasmic reticulum]

10504. KLMA_40391_export sp to cytosol
   KLMA_40391_sp [endoplasmic reticulum] => KLMA 40391 sp [cytoplasm]

10505. KLMA_40391_M9_Survaliancecplx formation of misfoled protein_Yos9p_Hrd1p_Hrd3p
   8 Ubiquitin for Transfer [cytoplasm] + KLMA_40391_M9_misf_G5 [endoplasmic reticulum] => 8 Ubiquitin [cytoplasm] + KLMA 40391 M9 misf G6 [cytoplasm]

10506. KLMA 40391 M9 ERAD sec Dsk2p Rad23p Png1p Uba1p complex
   KLMA 40391 M9 misf G6 [cytoplasm] => 6 N-acetyl-alpha-D-glucosamine 1-phosphate [cytoplasm] + 21 D-mannose [endoplasmic reticulum] + KLMA 40391 misfolding [cytoplasm]

10507. KLMA 40391 M8 GNG G4 mature transportFromGolgiToOthercompartment
   KLMA 40391 M8 GNG G4 mature[Golgi] [Golgi] => KLMA 40391 folding [cytoplasm]

10508. Importing KLMA_40404 into m
   KLMA 40404 peptide [cytoplasm] => KLMA 40404 peptide [mitochondrion]

10509. export KLMA_40404 subunit from m
   KLMA 40404 subunit [mitochondrion] => KLMA 40404 subunit [cytoplasm]

10510. KLMA_40417_Post_translation_PSTA_sec_BIP_NEFS_complex
   21 ATP [cytoplasm] + 21 H2O [cytoplasm] + KLMA 40417 translocate 3 [cytoplasm] => 21 H+ [cytoplasm] + 21 ADP [cytoplasm] + 21 phosphate [cytoplasm] + KLMA_40417 [endoplasmic reticulum]

10511. KLMA_40417_Survaliancecplx formation of misfoled protein_Yos9p_Hrd1p_Hrd3p
   8 Ubiquitin for Transfer [cytoplasm] + KLMA_40417_misf_G5 [endoplasmic reticulum] => 8 Ubiquitin [cytoplasm] + KLMA 40417 misf G6 [cytoplasm]

10512. KLMA 40417 mature LDSV Arf1p Sec3p Sec5p Sec6p Sec8p Sec10p Sec15p Exo70p Exo84p Sec4p Chc1p Clc1p
   H2O [cytoplasm] + GTP [cytoplasm] + KLMA 40417 mature[Golgi] [Golgi] => H+ [cytoplasm] + phosphate [cytoplasm] + GDP [cytoplasm] + KLMA_40417_folding [cell envelope]

10513. r_0177_10_complex_formation
   KLMA_40417_folding [cell envelope] => r 0177 10 complex [cytoplasm]

10514. KLMA_40419_Post_translation_PSTA_sec_BIP_NEFS_complex
   8 ATP [cytoplasm] + 8 H2O [cytoplasm] + KLMA 40419 translocate 3 [cytoplasm] => 8 H+ [cytoplasm] + 8 ADP [cytoplasm] + 8 phosphate [cytoplasm] + KLMA_40419 [endoplasmic reticulum]

10515. KLMA_40419_Survaliancecplx formation of misfoled protein_Yos9p_Hrd1p_Hrd3p
   8 Ubiquitin for Transfer [cytoplasm] + KLMA_40419_misf_G5 [endoplasmic reticulum] => 8 Ubiquitin [cytoplasm] + KLMA 40419 misf G6 [cytoplasm]

10516. KLMA 40419 mature LDSV Arf1p Sec3p Sec5p Sec6p Sec8p Sec10p Sec15p Exo70p Exo84p Sec4p Chc1p Clc1p
   H2O [cytoplasm] + GTP [cytoplasm] + KLMA 40419 mature[Golgi] [Golgi] => H+ [cytoplasm] + phosphate [cytoplasm] + GDP [cytoplasm] + KLMA_40419_folding [cell envelope]

10517. r_1328_complex_formation
   KLMA_40419_folding [cell envelope] => r 1328 complex [cytoplasm]

10518. r_1353_1_complex_formation
   KLMA_40419_folding [cell envelope] => r 1353 1 complex [cytoplasm]

10519. KLMA_40436 Signal peptidase
   H2O [cytoplasm] + KLMA 40436 translocate 3 [cytoplasm] => KLMA_40436 [endoplasmic reticulum] + KLMA_40436_sp [endoplasmic reticulum]

10520. KLMA_40436_OG_EROG_Pmt2p_Pmt5p_Pmt1p_Pmt6p_Pmt4p_Pmt3p_complex ER O-glycosylation
   dolichyl D-mannosyl phosphate [endoplasmic reticulum] + KLMA_40436 [endoplasmic reticulum] => dolichyl phosphate[endoplasmic reticulum] + KLMA_40436_OG_M1 [endoplasmic reticulum]

10521. KLMA_40436_OG_M1_ERNG_NG_OSTC_complex ER N-glycosylation
   Glucose(3)Mannose(9)GlucoseNAc(2)-PP-dolichol [endoplasmic reticulum] + KLMA_40436_OG_M1 [endoplasmic reticulum] => dolichyl phosphate[endoplasmic reticulum] + KLMA_40436_OG_M1_G3M9 [endoplasmic reticulum]

10522. KLMA_40436_export sp to cytosol
   KLMA_40436_sp [endoplasmic reticulum] => KLMA 40436 sp [cytoplasm]

10523. KLMA_40436_OG_M1_M9_Survaliancecplx formation of misfoled protein_Yos9p_Hrd1p_Hrd3p
   8 Ubiquitin for Transfer [cytoplasm] + KLMA_40436_OG_M1_M9_misf_G5 [endoplasmic reticulum] => 8 Ubiquitin [cytoplasm] + KLMA 40436 OG M1 M9 misf G6 [cytoplasm]

10524. KLMA 40436 OG M1 M9 ERAD sec Dsk2p Rad23p Png1p Uba1p complex
   KLMA 40436 OG M1 M9 misf G6 [cytoplasm] => 2 N-acetyl-alpha-D-glucosamine 1-phosphate [cytoplasm] + 8 D-mannose [endoplasmic reticulum] + KLMA 40436 misfolding [cytoplasm]

10525. KLMA 40436 OG M1 M8 GNG G4 GOG G2 mature LDSV Arf1p Sec3p Sec5p Sec6p Sec8p Sec10p Sec15p Exo70p Exo84p Sec4p Chc1p Clc1p
   H2O [cytoplasm] + GTP [cytoplasm] + KLMA 40436 OG M1 M8 GNG G4 GOG G2 mature[Golgi] [Golgi] => H+ [cytoplasm] + phosphate [cytoplasm] + GDP [cytoplasm] + KLMA_40436_folding [cell envelope]

10526. r_0321_complex_formation
   KLMA_40436_folding [cell envelope] => r 0321 complex [cytoplasm]

10527. KLMA_40445 Signal peptidase
   H2O [cytoplasm] + KLMA 40445 translocate 3 [cytoplasm] => KLMA_40445 [endoplasmic reticulum] + KLMA_40445_sp [endoplasmic reticulum]

10528. KLMA_40445_ERNG_NG_OSTC_complex ER N-glycosylation
   6 Glucose(3)Mannose(9)GlucoseNAc(2)-PP-dolichol [endoplasmic reticulum] + KLMA_40445 [endoplasmic reticulum] => 6 dolichyl phosphate[endoplasmic reticulum] + KLMA_40445_G3M9 [endoplasmic reticulum]

10529. KLMA_40445_export sp to cytosol
   KLMA_40445_sp [endoplasmic reticulum] => KLMA 40445 sp [cytoplasm]

10530. KLMA 40445 M9 ERADM sec Sbh1p Sss1p Ssh1p Cdc48p Ubx2p Ufd1p Npl4p complex
   8 Ubiquitin for Transfer [cytoplasm] + KLMA_40445_M9_misf_G5 [endoplasmic reticulum] => 8 Ubiquitin [cytoplasm] + KLMA 40445 M9 misf G6 [cytoplasm]

10531. KLMA 40445 M9 ERAD sec Dsk2p Rad23p Png1p Uba1p complex
   KLMA 40445 M9 misf G6 [cytoplasm] => 12 N-acetyl-alpha-D-glucosamine 1-phosphate [cytoplasm] + 42 D-mannose [endoplasmic reticulum] + KLMA 40445 misfolding [cytoplasm]

10532. KLMA 40445 M8 GNG G4 mature GLER COPI formation Arf1p Gea1p Gea2p Rer1p Erd2p Cop1p Sec26p Sec27p Sec21p Ret2p Sec28p Ret3p
   2 H2O [cytoplasm] + 2 GTP [cytoplasm] + KLMA 40445 M8 GNG G4 mature[Golgi] [Golgi] => 2 H+ [cytoplasm] + 2 phosphate [cytoplasm] + 2 GDP [cytoplasm] + KLMA 40445 M8 GNG G4 mature COPI G1 [cytoplasm]

10533. KLMA 40445 M8 GNG G4 mature GLER COPI uncoating and fission Rer1p Ret2p Cop1p Sec27p Sec21p Bet1p
   KLMA 40445 M8 GNG G4 mature COPI G1 [cytoplasm] => KLMA_40445_mature [endoplasmic reticulum]

10534. KLMA_40445_M8_GNG_G4_mature_GLER3_final demand
   KLMA_40445_mature [endoplasmic reticulum] => KLMA_40445_folding [endoplasmic reticulum membrane]

10535. r_1059_complex_formation
   KLMA_40445_folding [endoplasmic reticulum membrane] => r 1059 complex [cytoplasm]

10536. KLMA_40459 Signal peptidase
   H2O [cytoplasm] + KLMA 40459 translocate 3 [cytoplasm] => KLMA_40459 [endoplasmic reticulum] + KLMA_40459_sp [endoplasmic reticulum]

10537. KLMA_40459_export sp to cytosol
   KLMA_40459_sp [endoplasmic reticulum] => KLMA 40459 sp [cytoplasm]

10538. KLMA_40459_ERADM_sec_Sbh1p_Sss1p_Ssh1p_Cdc48p_Ubx2p_Ufd1p_Npl4p_complex
   8 Ubiquitin for Transfer [cytoplasm] + KLMA_40459_misf_G5 [endoplasmic reticulum] => 8 Ubiquitin [cytoplasm] + KLMA 40459 misf G6 [cytoplasm]

10539. KLMA 40459 mature GLER COPI formation Arf1p Gea1p Gea2p Rer1p Erd2p Cop1p Sec26p Sec27p Sec21p Ret2p Sec28p Ret3p
   2 H2O [cytoplasm] + 2 GTP [cytoplasm] + KLMA 40459 mature[Golgi] [Golgi] => 2 H+ [cytoplasm] + 2 phosphate [cytoplasm] + 2 GDP [cytoplasm] + KLMA 40459 mature COPI G1 [cytoplasm]

10540. KLMA 40459 mature GLER COPI uncoating and fission Rer1p Ret2p Cop1p Sec27p Sec21p Bet1p
   KLMA 40459 mature COPI G1 [cytoplasm] => KLMA_40459_mature [endoplasmic reticulum]

10541. KLMA_40459_mature_GLER3_final demand
   KLMA_40459_mature [endoplasmic reticulum] => KLMA_40459_folding [endoplasmic reticulum membrane]

10542. r_1223_20_complex_formation
   KLMA_40459_folding [endoplasmic reticulum membrane] => r 1223 20 complex [cytoplasm]

10543. r_1225_20_complex_formation
   KLMA_40459_folding [endoplasmic reticulum membrane] => r 1225 20 complex [cytoplasm]

10544. r_1227_19_complex_formation
   KLMA_40459_folding [endoplasmic reticulum membrane] => r 1227 19 complex [cytoplasm]

10545. r_1229_19_complex_formation
   KLMA_40459_folding [endoplasmic reticulum membrane] => r 1229 19 complex [cytoplasm]

10546. r_1231_19_complex_formation
   KLMA_40459_folding [endoplasmic reticulum membrane] => r 1231 19 complex [cytoplasm]

10547. r_1280_19_complex_formation
   KLMA_40459_folding [endoplasmic reticulum membrane] => r 1280 19 complex [cytoplasm]

10548. r_1287_19_complex_formation
   KLMA_40459_folding [endoplasmic reticulum membrane] => r 1287 19 complex [cytoplasm]

10549. r_1290_19_complex_formation
   KLMA_40459_folding [endoplasmic reticulum membrane] => r 1290 19 complex [cytoplasm]

10550. r_1300_18_complex_formation
   KLMA_40459_folding [endoplasmic reticulum membrane] => r 1300 18 complex [cytoplasm]

10551. r_1302_19_complex_formation
   KLMA_40459_folding [endoplasmic reticulum membrane] => r 1302 19 complex [cytoplasm]

10552. KLMA_40467 Signal peptidase
   H2O [cytoplasm] + KLMA 40467 translocate 3 [cytoplasm] => KLMA_40467 [endoplasmic reticulum] + KLMA_40467_sp [endoplasmic reticulum]

10553. KLMA_40467_export sp to cytosol
   KLMA_40467_sp [endoplasmic reticulum] => KLMA 40467 sp [cytoplasm]

10554. KLMA_40467_Survaliancecplx formation of misfoled protein_Yos9p_Hrd1p_Hrd3p
   8 Ubiquitin for Transfer [cytoplasm] + KLMA_40467_misf_G5 [endoplasmic reticulum] => 8 Ubiquitin [cytoplasm] + KLMA 40467 misf G6 [cytoplasm]

10555. KLMA 40467 mature transportFromGolgiToOthercompartment
   KLMA 40467 mature[Golgi] [Golgi] => KLMA 40467 folding [mitochondrion]

10556. r_0175_7_complex_formation
   KLMA 40467 folding [mitochondrion] => r 0175 7 complex [cytoplasm]

10557. KLMA_40468 Signal peptidase
   H2O [cytoplasm] + KLMA 40468 translocate 3 [cytoplasm] => KLMA_40468 [endoplasmic reticulum] + KLMA_40468_sp [endoplasmic reticulum]

10558. KLMA_40468_export sp to cytosol
   KLMA_40468_sp [endoplasmic reticulum] => KLMA 40468 sp [cytoplasm]

10559. KLMA_40468_Survaliancecplx formation of misfoled protein_Yos9p_Hrd1p_Hrd3p
   8 Ubiquitin for Transfer [cytoplasm] + KLMA_40468_misf_G5 [endoplasmic reticulum] => 8 Ubiquitin [cytoplasm] + KLMA 40468 misf G6 [cytoplasm]

10560. KLMA 40468 mature LDSV Arf1p Sec3p Sec5p Sec6p Sec8p Sec10p Sec15p Exo70p Exo84p Sec4p Chc1p Clc1p
   H2O [cytoplasm] + GTP [cytoplasm] + KLMA 40468 mature[Golgi] [Golgi] => H+ [cytoplasm] + phosphate [cytoplasm] + GDP [cytoplasm] + KLMA_40468_folding [cell envelope]

10561. r_0175_6_complex_formation
   KLMA_40468_folding [cell envelope] => r 0175 6 complex [cytoplasm]

10562. Importing KLMA_40470 into m
   KLMA 40470 peptide [cytoplasm] => KLMA 40470 peptide [mitochondrion]

10563. export KLMA_40470 subunit from m
   KLMA 40470 subunit [mitochondrion] => KLMA 40470 subunit [cytoplasm]

10564. KLMA_40471 Signal peptidase
   H2O [cytoplasm] + KLMA 40471 translocate 3 [cytoplasm] => KLMA_40471 [endoplasmic reticulum] + KLMA_40471_sp [endoplasmic reticulum]

10565. KLMA_40471_export sp to cytosol
   KLMA_40471_sp [endoplasmic reticulum] => KLMA 40471 sp [cytoplasm]

10566. KLMA 40471 GPI G6 M9 ERADM sec Sbh1p Sss1p Ssh1p Cdc48p Ubx2p Ufd1p Npl4p complex
   8 Ubiquitin for Transfer [cytoplasm] + KLMA_40471_GPI_G6_M9_misf_G5 [endoplasmic reticulum] => 8 Ubiquitin [cytoplasm] + KLMA 40471 GPI G6 M9 misf G6 [cytoplasm]

10567. KLMA 40471 GPI G6 M9 ERAD sec Dsk2p Rad23p Png1p Uba1p complex
   KLMA 40471 GPI G6 M9 misf G6 [cytoplasm] => 2 N-acetyl-alpha-D-glucosamine 1-phosphate [cytoplasm] + 7 D-mannose [endoplasmic reticulum] + KLMA 40471 misfolding [cytoplasm]

10568. KLMA 40471 GPI G6 M8 GNG G4 mature GLER COPI formation Arf1p Gea1p Gea2p Rer1p Erd2p Cop1p Sec26p Sec27p Sec21p Ret2p Sec28p Ret3p
   2 H2O [cytoplasm] + 2 GTP [cytoplasm] + KLMA 40471 GPI G6 M8 GNG G4 mature[Golgi] [Golgi] => 2 H+ [cytoplasm] + 2 phosphate [cytoplasm] + 2 GDP [cytoplasm] + KLMA 40471 GPI G6 M8 GNG G4 mature COPI G1 [cytoplasm]

10569. KLMA 40471 GPI G6 M8 GNG G4 mature GLER COPI uncoating and fission Rer1p Ret2p Cop1p Sec27p Sec21p Bet1p
   KLMA 40471 GPI G6 M8 GNG G4 mature COPI G1 [cytoplasm] => KLMA_40471_mature [endoplasmic reticulum]

10570. KLMA_40486 Signal peptidase
   H2O [cytoplasm] + KLMA 40486 translocate 3 [cytoplasm] => KLMA_40486 [endoplasmic reticulum] + KLMA_40486_sp [endoplasmic reticulum]

10571. KLMA_40486_OG_EROG_Pmt2p_Pmt5p_Pmt1p_Pmt6p_Pmt4p_Pmt3p_complex ER O-glycosylation
   dolichyl D-mannosyl phosphate [endoplasmic reticulum] + KLMA_40486 [endoplasmic reticulum] => dolichyl phosphate[endoplasmic reticulum] + KLMA_40486_OG_M1 [endoplasmic reticulum]

10572. KLMA_40486_OG_M1_ERNG_NG_OSTC_complex ER N-glycosylation
   Glucose(3)Mannose(9)GlucoseNAc(2)-PP-dolichol [endoplasmic reticulum] + KLMA_40486_OG_M1 [endoplasmic reticulum] => dolichyl phosphate[endoplasmic reticulum] + KLMA_40486_OG_M1_G3M9 [endoplasmic reticulum]

10573. KLMA_40486_export sp to cytosol
   KLMA_40486_sp [endoplasmic reticulum] => KLMA 40486 sp [cytoplasm]

10574. KLMA 40486 OG M1 M9 ERADM sec Sbh1p Sss1p Ssh1p Cdc48p Ubx2p Ufd1p Npl4p complex
   8 Ubiquitin for Transfer [cytoplasm] + KLMA_40486_OG_M1_M9_misf_G5 [endoplasmic reticulum] => 8 Ubiquitin [cytoplasm] + KLMA 40486 OG M1 M9 misf G6 [cytoplasm]

10575. KLMA 40486 OG M1 M9 ERAD sec Dsk2p Rad23p Png1p Uba1p complex
   KLMA 40486 OG M1 M9 misf G6 [cytoplasm] => 2 N-acetyl-alpha-D-glucosamine 1-phosphate [cytoplasm] + 8 D-mannose [endoplasmic reticulum] + KLMA 40486 misfolding [cytoplasm]

10576. KLMA 40486 OG M1 M8 GNG G4 GOG G2 mature GLER COPI formation Arf1p Gea1p Gea2p Rer1p Erd2p Cop1p Sec26p Sec27p Sec21p Ret2p Sec28p Ret3p
   2 H2O [cytoplasm] + 2 GTP [cytoplasm] + KLMA 40486 OG M1 M8 GNG G4 GOG G2 mature[Golgi] [Golgi] => 2 H+ [cytoplasm] + 2 phosphate [cytoplasm] + 2 GDP [cytoplasm] + KLMA 40486 OG M1 M8 GNG G4 GOG G2 mature COPI G1 [cytoplasm]

10577. KLMA 40486 OG M1 M8 GNG G4 GOG G2 mature GLER COPI uncoating and fission Rer1p Ret2p Cop1p Sec27p Sec21p Bet1p
   KLMA 40486 OG M1 M8 GNG G4 GOG G2 mature COPI G1 [cytoplasm] => KLMA_40486_mature [endoplasmic reticulum]

10578. KLMA_40486_OG_M1_M8_GNG_G4_GOG_G2_mature_GLER3_final demand
   KLMA_40486_mature [endoplasmic reticulum] => KLMA_40486_folding [endoplasmic reticulum membrane]

10579. r_0908_3_fwd_complex_formation
   KLMA_40486_folding [endoplasmic reticulum membrane] => r 0908 3 fwd complex [cytoplasm]

10580. r_0908_3_rvs_complex_formation
   KLMA_40486_folding [endoplasmic reticulum membrane] => r 0908 3 rvs complex [cytoplasm]

10581. Importing KLMA_40488 into m
   KLMA 40488 peptide [cytoplasm] => KLMA 40488 peptide [mitochondrion]

10582. export KLMA_40488 subunit from m
   KLMA 40488 subunit [mitochondrion] => KLMA 40488 subunit [cytoplasm]

10583. KLMA_40491 Signal peptidase
   H2O [cytoplasm] + KLMA 40491 translocate 3 [cytoplasm] => KLMA_40491 [endoplasmic reticulum] + KLMA_40491_sp [endoplasmic reticulum]

10584. KLMA_40491_OG_EROG_Pmt2p_Pmt5p_Pmt1p_Pmt6p_Pmt4p_Pmt3p_complex ER O-glycosylation
   dolichyl D-mannosyl phosphate [endoplasmic reticulum] + KLMA_40491 [endoplasmic reticulum] => dolichyl phosphate[endoplasmic reticulum] + KLMA_40491_OG_M1 [endoplasmic reticulum]

10585. KLMA_40491_OG_M1_ERNG_NG_OSTC_complex ER N-glycosylation
   2 Glucose(3)Mannose(9)GlucoseNAc(2)-PP-dolichol [endoplasmic reticulum] + KLMA_40491_OG_M1 [endoplasmic reticulum] => 2 dolichyl phosphate[endoplasmic reticulum] + KLMA_40491_OG_M1_G3M9 [endoplasmic reticulum]

10586. KLMA_40491_export sp to cytosol
   KLMA_40491_sp [endoplasmic reticulum] => KLMA 40491 sp [cytoplasm]

10587. KLMA_40491_OG_M1_M9_Survaliancecplx formation of misfoled protein_Yos9p_Hrd1p_Hrd3p
   8 Ubiquitin for Transfer [cytoplasm] + KLMA_40491_OG_M1_M9_misf_G5 [endoplasmic reticulum] => 8 Ubiquitin [cytoplasm] + KLMA 40491 OG M1 M9 misf G6 [cytoplasm]

10588. KLMA 40491 OG M1 M9 ERAD sec Dsk2p Rad23p Png1p Uba1p complex
   KLMA 40491 OG M1 M9 misf G6 [cytoplasm] => 4 N-acetyl-alpha-D-glucosamine 1-phosphate [cytoplasm] + 15 D-mannose [endoplasmic reticulum] + KLMA 40491 misfolding [cytoplasm]

10589. KLMA 40491 OG M1 M8 GNG G4 GOG G2 mature transportFromGolgiToOthercompartment
   KLMA 40491 OG M1 M8 GNG G4 GOG G2 mature[Golgi] [Golgi] => KLMA 40491 folding [cytoplasm]

10590. KLMA_40509 Signal peptidase
   H2O [cytoplasm] + KLMA 40509 translocate 3 [cytoplasm] => KLMA_40509 [endoplasmic reticulum] + KLMA_40509_sp [endoplasmic reticulum]

10591. KLMA_40509_export sp to cytosol
   KLMA_40509_sp [endoplasmic reticulum] => KLMA 40509 sp [cytoplasm]

10592. KLMA_40509_DSB_OG_M1_M9_Survaliancecplx formation of misfoled protein_Yos9p_Hrd1p_Hrd3p
   8 Ubiquitin for Transfer [cytoplasm] + KLMA_40509_DSB_OG_M1_M9_misf_G5 [endoplasmic reticulum] => 8 Ubiquitin [cytoplasm] + KLMA 40509 DSB OG M1 M9 misf G6 [cytoplasm]

10593. KLMA 40509 DSB OG M1 M9 ERAD sec Dsk2p Rad23p Png1p Uba1p complex
   KLMA 40509 DSB OG M1 M9 misf G6 [cytoplasm] => 8 N-acetyl-alpha-D-glucosamine 1-phosphate [cytoplasm] + 29 D-mannose [endoplasmic reticulum] + KLMA 40509 misfolding [cytoplasm]

10594. KLMA 40509 DSB OG M1 M8 GNG G4 GOG G2 mature GLER COPI formation Arf1p Gea1p Gea2p Rer1p Erd2p Cop1p Sec26p Sec27p Sec21p Ret2p Sec28p Ret3p
   2 H2O [cytoplasm] + 2 GTP [cytoplasm] + KLMA 40509 DSB OG M1 M8 GNG G4 GOG G2 mature[Golgi] [Golgi] => 2 H+ [cytoplasm] + 2 phosphate [cytoplasm] + 2 GDP [cytoplasm] + KLMA 40509 DSB OG M1 M8 GNG G4 GOG G2 mature COPI G1 [cytoplasm]

10595. KLMA 40509 DSB OG M1 M8 GNG G4 GOG G2 mature GLER COPI uncoating and fission Rer1p Ret2p Cop1p Sec27p Sec21p Bet1p
   KLMA 40509 DSB OG M1 M8 GNG G4 GOG G2 mature COPI G1 [cytoplasm] => KLMA_40509_mature [endoplasmic reticulum]

10596. KLMA_40511 Signal peptidase
   H2O [cytoplasm] + KLMA 40511 translocate 3 [cytoplasm] => KLMA_40511 [endoplasmic reticulum] + KLMA_40511_sp [endoplasmic reticulum]

10597. KLMA_40511_OG_EROG_Pmt2p_Pmt5p_Pmt1p_Pmt6p_Pmt4p_Pmt3p_complex ER O-glycosylation
   dolichyl D-mannosyl phosphate [endoplasmic reticulum] + KLMA_40511 [endoplasmic reticulum] => dolichyl phosphate[endoplasmic reticulum] + KLMA_40511_OG_M1 [endoplasmic reticulum]

10598. KLMA_40511_export sp to cytosol
   KLMA_40511_sp [endoplasmic reticulum] => KLMA 40511 sp [cytoplasm]

10599. KLMA_40511_OG_M1_Survaliancecplx formation of misfoled protein_Yos9p_Hrd1p_Hrd3p
   8 Ubiquitin for Transfer [cytoplasm] + KLMA_40511_OG_M1_misf_G5 [endoplasmic reticulum] => 8 Ubiquitin [cytoplasm] + KLMA 40511 OG M1 misf G6 [cytoplasm]

10600. KLMA 40511 OG M1 ERAD sec Dsk2p Rad23p Png1p Uba1p complex
   KLMA 40511 OG M1 misf G6 [cytoplasm] => D-mannose [endoplasmic reticulum] + KLMA 40511 misfolding [cytoplasm]

10601. KLMA 40511 OG M1 GOG G2 mature transportFromGolgiToOthercompartment
   KLMA 40511 OG M1 GOG G2 mature[Golgi] [Golgi] => KLMA 40511 folding [mitochondrion]

10602. r_0175_8_complex_formation
   KLMA 40511 folding [mitochondrion] => r 0175 8 complex [cytoplasm]

10603. r_1223_3_complex_formation
   KLMA 40511 folding [mitochondrion] => r 1223 3 complex [cytoplasm]

10604. r_1225_3_complex_formation
   KLMA 40511 folding [mitochondrion] => r 1225 3 complex [cytoplasm]

10605. r_1227_3_complex_formation
   KLMA 40511 folding [mitochondrion] => r 1227 3 complex [cytoplasm]

10606. r_1229_3_complex_formation
   KLMA 40511 folding [mitochondrion] => r 1229 3 complex [cytoplasm]

10607. r_1231_3_complex_formation
   KLMA 40511 folding [mitochondrion] => r 1231 3 complex [cytoplasm]

10608. r_1280_3_complex_formation
   KLMA 40511 folding [mitochondrion] => r 1280 3 complex [cytoplasm]

10609. r_1287_3_complex_formation
   KLMA 40511 folding [mitochondrion] => r 1287 3 complex [cytoplasm]

10610. r_1290_3_complex_formation
   KLMA 40511 folding [mitochondrion] => r 1290 3 complex [cytoplasm]

10611. r_1300_2_complex_formation
   KLMA 40511 folding [mitochondrion] => r 1300 2 complex [cytoplasm]

10612. r_1302_3_complex_formation
   KLMA 40511 folding [mitochondrion] => r 1302 3 complex [cytoplasm]

10613. KLMA_40528 Signal peptidase
   H2O [cytoplasm] + KLMA 40528 translocate 3 [cytoplasm] => KLMA_40528 [endoplasmic reticulum] + KLMA_40528_sp [endoplasmic reticulum]

10614. KLMA_40528_OG_EROG_Pmt2p_Pmt5p_Pmt1p_Pmt6p_Pmt4p_Pmt3p_complex ER O-glycosylation
   dolichyl D-mannosyl phosphate [endoplasmic reticulum] + KLMA_40528 [endoplasmic reticulum] => dolichyl phosphate[endoplasmic reticulum] + KLMA_40528_OG_M1 [endoplasmic reticulum]

10615. KLMA_40528_OG_M1_ERNG_NG_OSTC_complex ER N-glycosylation
   Glucose(3)Mannose(9)GlucoseNAc(2)-PP-dolichol [endoplasmic reticulum] + KLMA_40528_OG_M1 [endoplasmic reticulum] => dolichyl phosphate[endoplasmic reticulum] + KLMA_40528_OG_M1_G3M9 [endoplasmic reticulum]

10616. KLMA_40528_export sp to cytosol
   KLMA_40528_sp [endoplasmic reticulum] => KLMA 40528 sp [cytoplasm]

10617. KLMA_40528_OG_M1_M9_Survaliancecplx formation of misfoled protein_Yos9p_Hrd1p_Hrd3p
   8 Ubiquitin for Transfer [cytoplasm] + KLMA_40528_OG_M1_M9_misf_G5 [endoplasmic reticulum] => 8 Ubiquitin [cytoplasm] + KLMA 40528 OG M1 M9 misf G6 [cytoplasm]

10618. KLMA 40528 OG M1 M9 ERAD sec Dsk2p Rad23p Png1p Uba1p complex
   KLMA 40528 OG M1 M9 misf G6 [cytoplasm] => 2 N-acetyl-alpha-D-glucosamine 1-phosphate [cytoplasm] + 8 D-mannose [endoplasmic reticulum] + KLMA 40528 misfolding [cytoplasm]

10619. KLMA 40528 OG M1 M8 GNG G4 GOG G2 mature transportFromGolgiToOthercompartment
   KLMA 40528 OG M1 M8 GNG G4 GOG G2 mature[Golgi] [Golgi] => KLMA 40528 folding [cytoplasm]

10620. KLMA_40537_Post_translation_PSTA_sec_BIP_NEFS_complex
   8 ATP [cytoplasm] + 8 H2O [cytoplasm] + KLMA 40537 translocate 3 [cytoplasm] => 8 H+ [cytoplasm] + 8 ADP [cytoplasm] + 8 phosphate [cytoplasm] + KLMA_40537 [endoplasmic reticulum]

10621. KLMA_40537_Survaliancecplx formation of misfoled protein_Yos9p_Hrd1p_Hrd3p
   8 Ubiquitin for Transfer [cytoplasm] + KLMA_40537_misf_G5 [endoplasmic reticulum] => 8 Ubiquitin [cytoplasm] + KLMA 40537 misf G6 [cytoplasm]

10622. KLMA 40537 mature GLER COPI formation Arf1p Gea1p Gea2p Rer1p Erd2p Cop1p Sec26p Sec27p Sec21p Ret2p Sec28p Ret3p
   2 H2O [cytoplasm] + 2 GTP [cytoplasm] + KLMA 40537 mature[Golgi] [Golgi] => 2 H+ [cytoplasm] + 2 phosphate [cytoplasm] + 2 GDP [cytoplasm] + KLMA 40537 mature COPI G1 [cytoplasm]

10623. KLMA 40537 mature GLER COPI uncoating and fission Rer1p Ret2p Cop1p Sec27p Sec21p Bet1p
   KLMA 40537 mature COPI G1 [cytoplasm] => KLMA_40537_mature [endoplasmic reticulum]

10624. KLMA_40539_Post_translation_PSTB_sec_Get1_Get2_complex
   KLMA 40539 translocate 2 [cytoplasm] => KLMA_40539 [endoplasmic reticulum]

10625. KLMA 40539 GPI G6 M9 ERADM sec Sbh1p Sss1p Ssh1p Cdc48p Ubx2p Ufd1p Npl4p complex
   8 Ubiquitin for Transfer [cytoplasm] + KLMA_40539_GPI_G6_M9_misf_G5 [endoplasmic reticulum] => 8 Ubiquitin [cytoplasm] + KLMA 40539 GPI G6 M9 misf G6 [cytoplasm]

10626. KLMA 40539 GPI G6 M9 ERAD sec Dsk2p Rad23p Png1p Uba1p complex
   KLMA 40539 GPI G6 M9 misf G6 [cytoplasm] => 4 N-acetyl-alpha-D-glucosamine 1-phosphate [cytoplasm] + 14 D-mannose [endoplasmic reticulum] + KLMA 40539 misfolding [cytoplasm]

10627. KLMA 40539 GPI G6 M8 GNG G4 mature GLER COPI formation Arf1p Gea1p Gea2p Rer1p Erd2p Cop1p Sec26p Sec27p Sec21p Ret2p Sec28p Ret3p
   2 H2O [cytoplasm] + 2 GTP [cytoplasm] + KLMA 40539 GPI G6 M8 GNG G4 mature[Golgi] [Golgi] => 2 H+ [cytoplasm] + 2 phosphate [cytoplasm] + 2 GDP [cytoplasm] + KLMA 40539 GPI G6 M8 GNG G4 mature COPI G1 [cytoplasm]

10628. KLMA 40539 GPI G6 M8 GNG G4 mature GLER COPI uncoating and fission Rer1p Ret2p Cop1p Sec27p Sec21p Bet1p
   KLMA 40539 GPI G6 M8 GNG G4 mature COPI G1 [cytoplasm] => KLMA_40539_mature [endoplasmic reticulum]

10629. KLMA_40539_GPI_G6_M8_GNG_G4_mature_GLER3_final demand
   KLMA_40539_mature [endoplasmic reticulum] => KLMA_40539_folding [endoplasmic reticulum membrane]

10630. r_0876_fwd_complex_formation
   KLMA_40539_folding [endoplasmic reticulum membrane] => r 0876 fwd complex [cytoplasm]

10631. r_0876_rvs_complex_formation
   KLMA_40539_folding [endoplasmic reticulum membrane] => r 0876 rvs complex [cytoplasm]

10632. r_0885_fwd_complex_formation
   KLMA_40539_folding [endoplasmic reticulum membrane] => r 0885 fwd complex [cytoplasm]

10633. r_0885_rvs_complex_formation
   KLMA_40539_folding [endoplasmic reticulum membrane] => r 0885 rvs complex [cytoplasm]

10634. KLMA_40569 Signal peptidase
   H2O [cytoplasm] + KLMA 40569 translocate 3 [cytoplasm] => KLMA_40569 [endoplasmic reticulum] + KLMA_40569_sp [endoplasmic reticulum]

10635. KLMA_40569_ERNG_NG_OSTC_complex ER N-glycosylation
   3 Glucose(3)Mannose(9)GlucoseNAc(2)-PP-dolichol [endoplasmic reticulum] + KLMA_40569 [endoplasmic reticulum] => 3 dolichyl phosphate[endoplasmic reticulum] + KLMA_40569_G3M9 [endoplasmic reticulum]

10636. KLMA_40569_export sp to cytosol
   KLMA_40569_sp [endoplasmic reticulum] => KLMA 40569 sp [cytoplasm]

10637. KLMA_40569_M9_Survaliancecplx formation of misfoled protein_Yos9p_Hrd1p_Hrd3p
   8 Ubiquitin for Transfer [cytoplasm] + KLMA_40569_M9_misf_G5 [endoplasmic reticulum] => 8 Ubiquitin [cytoplasm] + KLMA 40569 M9 misf G6 [cytoplasm]

10638. KLMA 40569 M9 ERAD sec Dsk2p Rad23p Png1p Uba1p complex
   KLMA 40569 M9 misf G6 [cytoplasm] => 6 N-acetyl-alpha-D-glucosamine 1-phosphate [cytoplasm] + 21 D-mannose [endoplasmic reticulum] + KLMA 40569 misfolding [cytoplasm]

10639. KLMA 40569 M8 GNG G4 mature LDSV Arf1p Sec3p Sec5p Sec6p Sec8p Sec10p Sec15p Exo70p Exo84p Sec4p Chc1p Clc1p
   H2O [cytoplasm] + GTP [cytoplasm] + KLMA 40569 M8 GNG G4 mature[Golgi] [Golgi] => H+ [cytoplasm] + phosphate [cytoplasm] + GDP [cytoplasm] + KLMA_40569_folding [cell envelope]

10640. r_1591_2_fwd_complex_formation
   KLMA_40569_folding [cell envelope] => r 1591 2 fwd complex [cytoplasm]

10641. r_1591_2_rvs_complex_formation
   KLMA_40569_folding [cell envelope] => r 1591 2 rvs complex [cytoplasm]

10642. KLMA_40573_Post_translation_PSTA_sec_BIP_NEFS_complex
   21 ATP [cytoplasm] + 21 H2O [cytoplasm] + KLMA 40573 translocate 3 [cytoplasm] => 21 H+ [cytoplasm] + 21 ADP [cytoplasm] + 21 phosphate [cytoplasm] + KLMA_40573 [endoplasmic reticulum]

10643. KLMA_40573_ERADM_sec_Sbh1p_Sss1p_Ssh1p_Cdc48p_Ubx2p_Ufd1p_Npl4p_complex
   8 Ubiquitin for Transfer [cytoplasm] + KLMA_40573_misf_G5 [endoplasmic reticulum] => 8 Ubiquitin [cytoplasm] + KLMA 40573 misf G6 [cytoplasm]

10644. KLMA 40573 mature GLER COPI formation Arf1p Gea1p Gea2p Rer1p Erd2p Cop1p Sec26p Sec27p Sec21p Ret2p Sec28p Ret3p
   2 H2O [cytoplasm] + 2 GTP [cytoplasm] + KLMA 40573 mature[Golgi] [Golgi] => 2 H+ [cytoplasm] + 2 phosphate [cytoplasm] + 2 GDP [cytoplasm] + KLMA 40573 mature COPI G1 [cytoplasm]

10645. KLMA 40573 mature GLER COPI uncoating and fission Rer1p Ret2p Cop1p Sec27p Sec21p Bet1p
   KLMA 40573 mature COPI G1 [cytoplasm] => KLMA_40573_mature [endoplasmic reticulum]

10646. KLMA_40583 Signal peptidase
   H2O [cytoplasm] + KLMA 40583 translocate 3 [cytoplasm] => KLMA_40583 [endoplasmic reticulum] + KLMA_40583_sp [endoplasmic reticulum]

10647. KLMA_40583_ERNG_NG_OSTC_complex ER N-glycosylation
   6 Glucose(3)Mannose(9)GlucoseNAc(2)-PP-dolichol [endoplasmic reticulum] + KLMA_40583 [endoplasmic reticulum] => 6 dolichyl phosphate[endoplasmic reticulum] + KLMA_40583_G3M9 [endoplasmic reticulum]

10648. KLMA_40583_export sp to cytosol
   KLMA_40583_sp [endoplasmic reticulum] => KLMA 40583 sp [cytoplasm]

10649. KLMA_40583_M9_Survaliancecplx formation of misfoled protein_Yos9p_Hrd1p_Hrd3p
   8 Ubiquitin for Transfer [cytoplasm] + KLMA_40583_M9_misf_G5 [endoplasmic reticulum] => 8 Ubiquitin [cytoplasm] + KLMA 40583 M9 misf G6 [cytoplasm]

10650. KLMA 40583 M9 ERAD sec Dsk2p Rad23p Png1p Uba1p complex
   KLMA 40583 M9 misf G6 [cytoplasm] => 12 N-acetyl-alpha-D-glucosamine 1-phosphate [cytoplasm] + 42 D-mannose [endoplasmic reticulum] + KLMA 40583 misfolding [cytoplasm]

10651. KLMA 40583 M8 GNG G4 mature transportFromGolgiToOthercompartment
   KLMA 40583 M8 GNG G4 mature[Golgi] [Golgi] => KLMA 40583 folding [mitochondrion]

10652. r_0123_2_complex_formation
   KLMA 40583 folding [mitochondrion] => r 0123 2 complex [cytoplasm]

10653. Importing KLMA_40588 into n
   KLMA 40588 peptide [cytoplasm] => KLMA 40588 peptide [nucleus]

10654. export KLMA_40588 subunit from n
   KLMA 40588 subunit [nucleus] => KLMA 40588 subunit [cytoplasm]

10655. KLMA_40592 Signal peptidase
   H2O [cytoplasm] + KLMA 40592 translocate 3 [cytoplasm] => KLMA_40592 [endoplasmic reticulum] + KLMA_40592_sp [endoplasmic reticulum]

10656. KLMA_40592_ERNG_NG_OSTC_complex ER N-glycosylation
   2 Glucose(3)Mannose(9)GlucoseNAc(2)-PP-dolichol [endoplasmic reticulum] + KLMA_40592 [endoplasmic reticulum] => 2 dolichyl phosphate[endoplasmic reticulum] + KLMA_40592_G3M9 [endoplasmic reticulum]

10657. KLMA_40592_export sp to cytosol
   KLMA_40592_sp [endoplasmic reticulum] => KLMA 40592 sp [cytoplasm]

10658. KLMA 40592 M9 ERADM sec Sbh1p Sss1p Ssh1p Cdc48p Ubx2p Ufd1p Npl4p complex
   8 Ubiquitin for Transfer [cytoplasm] + KLMA_40592_M9_misf_G5 [endoplasmic reticulum] => 8 Ubiquitin [cytoplasm] + KLMA 40592 M9 misf G6 [cytoplasm]

10659. KLMA 40592 M9 ERAD sec Dsk2p Rad23p Png1p Uba1p complex
   KLMA 40592 M9 misf G6 [cytoplasm] => 4 N-acetyl-alpha-D-glucosamine 1-phosphate [cytoplasm] + 14 D-mannose [endoplasmic reticulum] + KLMA 40592 misfolding [cytoplasm]

10660. KLMA 40592 M8 GNG G4 mature GLER COPI formation Arf1p Gea1p Gea2p Rer1p Erd2p Cop1p Sec26p Sec27p Sec21p Ret2p Sec28p Ret3p
   2 H2O [cytoplasm] + 2 GTP [cytoplasm] + KLMA 40592 M8 GNG G4 mature[Golgi] [Golgi] => 2 H+ [cytoplasm] + 2 phosphate [cytoplasm] + 2 GDP [cytoplasm] + KLMA 40592 M8 GNG G4 mature COPI G1 [cytoplasm]

10661. KLMA 40592 M8 GNG G4 mature GLER COPI uncoating and fission Rer1p Ret2p Cop1p Sec27p Sec21p Bet1p
   KLMA 40592 M8 GNG G4 mature COPI G1 [cytoplasm] => KLMA_40592_mature [endoplasmic reticulum]

10662. KLMA_40592_M8_GNG_G4_mature_GLER3_final demand
   KLMA_40592_mature [endoplasmic reticulum] => KLMA_40592_folding [endoplasmic reticulum membrane]

Subsystem: Transport